Organism: Mus musculus
Category: Metabolic
Propagated by homology from PW035440

Summary
A triglyceride (TG, triacylglycerol, TAG, or triacylglyceride) is an ester derived from glycerol and three fatty acids. Triglycerides are the main constituents of body fat in humans and other animals, as well as vegetable fat. They are also present in the blood to enable the bidirectional transference of adipose fat and blood glucose from the liver, and are a major component of human skin oils. (Wikipedia) De novo biosynthesis of triglycerides is also known as the phosphatidic acid pathway, and it is mainly associated with the liver and adipose tissue. All membrane-localized enzymes are coloured dark green in the image. First, dihydroxyacetone phosphate (or glycerone phosphate) from glycolysis is used by the cytosolic enzyme glycerol-3-phosphate dehydrogenase [NAD(+)] to synthesize sn-glycerol 3-phosphate. Second, the mitochondrial outer membrane enzyme glycerol-3-phosphate acyltransferase esterifies an acyl-group to the sn-1 position of sn-glycerol 3-phosphate to form 1-acyl-sn-glycerol 3-phosphate (lysophosphatidic acid or LPA). The next three steps are localized to the endoplasmic reticulum membrane. The enzyme 1-acyl-sn-glycerol-3-phosphate acyltransferase converts LPA into phosphatidic acid (1,2-diacyl-sn-glycerol 3-phosphate) by esterifying an acyl-group to the sn-2 position of the glycerol backbone. Next, magnesium-dependent phosphatidate phosphatase catalyzes the conversion of phosphatidic acid into diacylglycerol. Last, the enzyme diacylglycerol O-acyltransferase synthesizes triacylglycerol from diacylglycerol and a fatty acyl-CoA.

Reactions among these elements
1. Dihydroxyacetone phosphate + NADH => Glycerol 3-phosphate + NAD; catalyst: Glycerol-3-phosphate dehydrogenase [NAD(+)], cytoplasmic (Gpd1)
2. Eicosadienoyl-CoA + Glycerol 3-phosphate => Coenzyme A + LysoPA(20:2(11Z,14Z)/0:0); catalyst: Glycerol-3-phosphate acyltransferase (Gpam)
3. LysoPA(20:2(11Z,14Z)/0:0) + Pentadecanoyl-CoA => Coenzyme A + PA(20:2(11Z,14Z)/15:0); catalyst: 1-Acyl-sn-glycerol-3-phosphate acyltransferase
4. PA(20:2(11Z,14Z)/15:0) + Water => DG(20:2(11Z,14Z)/15:0/0:0) + Phosphate; catalyst: Phosphatidate phosphatase
5. DG(20:2(11Z,14Z)/15:0/0:0) + Eicosapentaenoyl-CoA => TG(20:2(11Z,14Z)/15:0/20:5(5Z,8Z,11Z,14Z,17Z)) + Coenzyme A; catalyst: Diacylglycerol O-acyltransferase

Proteins
Glycerol-3-phosphate dehydrogenase [NAD(+)], cytoplasmic (Gpd1, P13707); Glycerol-3-phosphate dehydrogenase [NAD(+)], cytoplasmic (Gpd1, Q5DTS5); Glycerol-3-phosphate acyltransferase; 1-acyl-sn-glycerol-3-phosphate acyltransferase

Genes in the diagram
Gpam, Agpat1, Lpin1, Dgat1

Metabolites
Coenzyme A; DG(20:2(11Z,14Z)/15:0/0:0); Dihydroxyacetone phosphate; Eicosadienoyl-CoA; Eicosapentaenoyl-CoA; Glycerol 3-phosphate; Hydrogen Ion; LysoPA(20:2(11Z,14Z)/0:0); NAD; NADH; PA(20:2(11Z,14Z)/15:0); Pentadecanoyl-CoA; Phosphate; TG(20:2(11Z,14Z)/15:0/20:5(5Z,8Z,11Z,14Z,17Z)); Water

Pathway: De Novo Triacylglycerol Biosynthesis TG(20:2(11Z,14Z)/15:0/20:5(5Z,8Z,11Z,14Z,17Z)) (PW142689)